Starch and sucrose metabolism in an organism or community that the file does not name
Subsystem of SRR9275155.asm1 (Gibbons-Lab/2021_microbiome_course_data), a genome-scale metabolic model of an organism or community that the file does not name. It holds 7 reactions and 7 genes.
The model file names no subsystems; reactions are grouped by the subsystem or pathway that their identifiers have in BiGG, VMH, KEGG or MetaCyc, so a group may be only a fragment of its pathway.

- Cellobiose + H2O ⇌ 2 D-Glucose in the cytosol. Beta-glucosidase (EC 3.2.1.21, 3.2.1.74), encoded by k141_95_29. KEGG R00306, R06104; MetaNetX MNXR96241.
- H2O + Maltose 6'-phosphate ⇌ D-Glucose 6-phosphate + D-Glucose in the cytosol. Maltose 6  phosphate glucosidase (EC 3.2.1.122), no gene assigned. Rhea 20421, 20422; KEGG R00838, R06115; MetaNetX MNXR101336.
- ATP + Cellobiose + H2O → ADP + D-Glucose 6-phosphate + D-Glucose + H+ in the cytosol. Beta-glucoside kinase, encoded by k141_152_38. MetaNetX MNXR96243.
- H2O + Maltose → 2 D-Glucose in the cytosol. Alpha glucosidase (EC 3.2.1.20), encoded by k141_122_53 or k141_122_60 or k141_152_57. KEGG R00028; MetaNetX MNXR101350.
- Beta D Glucose 1 phosphate → D-Glucose 6-phosphate in the cytosol. PGMT_2, encoded by k141_163_24.
- Glycogen 4 units linear glucan → Branching glycogen 4 units in the cytosol. 1 4 alpha glucan branching enzyme  glyg4n   bglyg4n, encoded by k141_48_38.
- Branching glycogen 4 units → Glycogen 4 units linear glucan in the cytosol. Glycogen debranching enzyme  bglyg4n   glyg4n, no gene assigned.